One subsystem of H. lacustris strain nies (asaldivar93/haematococcus_lacustris), a genome-scale metabolic model of an organism or community that the file does not name: 6 reactions and 6 genes.
The model file names no subsystems; reactions are grouped by the subsystem or pathway that their identifiers have in BiGG, VMH, KEGG or MetaCyc, so a group may be only a fragment of its pathway.

1. homoserine kinase, EC 2.7.1.39
   ATP + L-homoserine → ADP + H+ + O-phospho-L-homoserine  (chloroplast)
   Genes: KAJ9511449.1

2. threonine synthase, EC 4.2.3.1, 4.2.99.2
   H2O + O-phospho-L-homoserine → phosphate + L-threonine  (chloroplast)
   Genes: KAJ9520852.1

3. threonine aldolase, EC 2.1.2.1, 4.1.2.48, 4.1.2.5
   L-threonine ⇌ acetaldehyde + glycine  (chloroplast)
   Genes: KAJ9529023.1

4. aspartate kinase, EC 2.7.2.4
   L-aspartate + ATP → 4-phospho-L-aspartate + ADP  (chloroplast)
   Genes: KAJ9533496.1

5. diaminopimelate epimerase, EC 5.1.1.7
   (2S,6S)-2,6-diaminopimelate ⇌ meso-2,6-diaminopimelate  (cytoplasm)
   Genes: KAJ9524149.1

6. diaminopimelate decarboxylase, EC 4.1.1.20
   meso-2,6-diaminopimelate + H+ → CO2 + L-lysine  (cytoplasm)
   Genes: KAJ9518081.1

Subsystem: Threonine and Lysine Metabolism